One subsystem of Lactobacillus paraplantarum L-ZS9 (Tjmoutinho/Lactobacillus), a genome-scale metabolic model of Lactiplantibacillus paraplantarum: 8 reactions and 12 genes.
The model file names no subsystems; reactions are grouped by the subsystem or pathway that their identifiers have in BiGG, VMH, KEGG or MetaCyc, so a group may be only a fragment of its pathway.

reaction | equation | compartment | EC | gene rule | PMID
ATP:alpha-D-glucose-1-phosphate adenylyltransferase | ATP + Glucose-1-phosphate <-> PPi + ADPglucose | cytosol | 2.7.7.27 | 60520_._3_._peg_._2118 and 60520_._3_._peg_._2119 | -
alpha,alpha-Trehalose:orthophosphate beta-D-glucosyltransferase | Phosphate + TRHL <-> D-Glucose + beta-D-Glucose 1-phosphate | cytosol | 2.4.1.64 | 60520_._3_._peg_._1292 or 60520_._3_._peg_._2497 | -
Maltose:phosphate 1-beta-D-glucosyltransferase | Phosphate + Maltose <-> D-Glucose + beta-D-Glucose 1-phosphate | cytosol | 2.4.1.8 | 60520_._3_._peg_._1292 or 60520_._3_._peg_._2497 | -
alpha,alpha-Trehalose-6-phosphate phosphoglucohydrolase | H2O + Trehalose 6-phosphate <-> D-Glucose + D-glucose-6-phosphate | cytosol | 3.2.1.122, 3.2.1.93 | 60520_._3_._peg_._706 | -
Maltodextrin glucosidase (maltotriose) | H2O + Amylotriose <-> D-Glucose + Maltose | cytosol | 2.4.1.8, 3.2.1.20 | 60520_._3_._peg_._1285 or 60520_._3_._peg_._1298 or 60520_._3_._peg_._1301 | -
maltose glucohydrolase | H2O + Maltose -> 2 D-Glucose | cytosol | 3.2.1.20 | (60520_._3_._peg_._1285 or 60520_._3_._peg_._1298 or 60520_._3_._peg_._1301) or 60520_._3_._peg_._2220 | -
beta-D-Glucose 1-phosphate 1,6-phosphomutase | beta-D-Glucose 1-phosphate <-> beta-D-Glucose 6-phosphate | cytosol | 5.4.2.6 | (60520_._3_._peg_._1195 or 60520_._3_._peg_._2113) or (60520_._3_._peg_._1195 or 60520_._3_._peg_._2113) | -
3-phospho-D-glyceroyl-phosphate:alpha-D-glucose-1-phosphate 6-phosphotransferase | H+ + Glucose-1-phosphate + 1,3-Bisphospho-D-glycerate <-> 3-Phosphoglycerate + alpha-D-glucose-1,6-biphosphate | cytosol | 2.7.1.106 | 60520_._3_._peg_._1689 | -

Genes: 60520_._3_._peg_._1285, 60520_._3_._peg_._1298, 60520_._3_._peg_._1301, 60520_._3_._peg_._2220, 60520_._3_._peg_._2118, 60520_._3_._peg_._2119, 60520_._3_._peg_._1292, 60520_._3_._peg_._2497, 60520_._3_._peg_._1689, 60520_._3_._peg_._1195, 60520_._3_._peg_._2113, 60520_._3_._peg_._706

Subsystem: Starch and sucrose metabolism